Transport, periplasmatic in Escherichia coli O104 H4 str 11 02030 (part 2 of 5)
Subsystem of AGORA2 Escherichia coli O104 H4 str 11 02030, a genome-scale metabolic model of Escherichia coli O104 H4 str 11 02030, version 2.01. It holds 1159 reactions.

215. Glucuronate transport in via proton symport N-(4-Hydroxyphenyl)Propanamide Glucuronide (AM5 Glucuronide), periplasmatic
   N-(4-Hydroxyphenyl)Propanamide Glucuronide (AM5 Glucuronide) [periplasm] + H+ [periplasm] -> N-(4-Hydroxyphenyl)Propanamide Glucuronide (AM5 Glucuronide) [cytosol] + H+ [cytosol]

216. beta-glucuronidase reaction product export N-(4-Hydroxyphenyl)Propanamide (AM5), periplasmatic
   N-(4-Hydroxyphenyl)Propanamide (AM5) [cytosol] -> N-(4-Hydroxyphenyl)Propanamide (AM5) [periplasm]

217. N-(4-Hydroxyphenyl)Propanamide (AM5) diffusion extracellular to periplasm
   N-(4-Hydroxyphenyl)Propanamide (AM5) [extracellular space] <-> N-(4-Hydroxyphenyl)Propanamide (AM5) [periplasm]

218. Desmethylnoralfentanil Glucuronide (AM6 Glucuronide) diffusion extracellular to periplasm
   Desmethylnoralfentanil Glucuronide (AM6 Glucuronide) [extracellular space] <-> Desmethylnoralfentanil Glucuronide (AM6 Glucuronide) [periplasm]

219. Glucuronate transport in via proton symport Desmethylnoralfentanil Glucuronide (AM6 Glucuronide), periplasmatic
   Desmethylnoralfentanil Glucuronide (AM6 Glucuronide) [periplasm] + H+ [periplasm] -> Desmethylnoralfentanil Glucuronide (AM6 Glucuronide) [cytosol] + H+ [cytosol]

220. beta-glucuronidase reaction product export Desmethylnoralfentanil (AM6), periplasmatic
   Desmethylnoralfentanil (AM6) [cytosol] -> Desmethylnoralfentanil (AM6) [periplasm]

221. Desmethylnoralfentanil (AM6) diffusion extracellular to periplasm
   Desmethylnoralfentanil (AM6) [extracellular space] <-> Desmethylnoralfentanil (AM6) [periplasm]

222. Carboxylamiodarone Glucuronide (M19) diffusion extracellular to periplasm
   Carboxylamiodarone Glucuronide (M19) [extracellular space] <-> Carboxylamiodarone Glucuronide (M19) [periplasm]

223. Glucuronate transport in via proton symport Carboxylamiodarone Glucuronide (M19), periplasmatic
   Carboxylamiodarone Glucuronide (M19) [periplasm] + H+ [periplasm] -> Carboxylamiodarone Glucuronide (M19) [cytosol] + H+ [cytosol]

224. beta-glucuronidase reaction product export Carboxylamiodarone (M12), periplasmatic
   Carboxylamiodarone (M12) [cytosol] -> Carboxylamiodarone (M12) [periplasm]

225. Carboxylamiodarone (M12) diffusion extracellular to periplasm
   Carboxylamiodarone (M12) [extracellular space] <-> Carboxylamiodarone (M12) [periplasm]

226. Amiodarone Glucuronide (M16) diffusion extracellular to periplasm
   Amiodarone Glucuronide (M16) [extracellular space] <-> Amiodarone Glucuronide (M16) [periplasm]

227. Glucuronate transport in via proton symport Amiodarone Glucuronide (M16), periplasmatic
   Amiodarone Glucuronide (M16) [periplasm] + H+ [periplasm] -> Amiodarone Glucuronide (M16) [cytosol] + H+ [cytosol]

228. beta-glucuronidase reaction product export Amiodarone, periplasmatic
   Amiodarone [cytosol] -> Amiodarone [periplasm]

229. Amiodarone diffusion extracellular to periplasm
   Amiodarone [extracellular space] <-> Amiodarone [periplasm]

230. Amantadine M6 Glucuronide diffusion extracellular to periplasm
   Amantadine M6 Glucuronide [extracellular space] <-> Amantadine M6 Glucuronide [periplasm]

231. Glucuronate transport in via proton symport Amantadine M6 Glucuronide, periplasmatic
   Amantadine M6 Glucuronide [periplasm] + H+ [periplasm] -> Amantadine M6 Glucuronide [cytosol] + H+ [cytosol]

232. beta-glucuronidase reaction product export Oxidation Product Of M3 M6, periplasmatic
   Oxidation Product Of M3 M6 [cytosol] -> Oxidation Product Of M3 M6 [periplasm]

233. Oxidation Product Of M3 M6 diffusion extracellular to periplasm
   Oxidation Product Of M3 M6 [extracellular space] <-> Oxidation Product Of M3 M6 [periplasm]

234. 4-Aminobenzoylglycine Glucuronide diffusion extracellular to periplasm
   4-Aminobenzoylglycine Glucuronide [extracellular space] <-> 4-Aminobenzoylglycine Glucuronide [periplasm]

235. Glucuronate transport in via proton symport 4-Aminobenzoylglycine Glucuronide, periplasmatic
   4-Aminobenzoylglycine Glucuronide [periplasm] + H+ [periplasm] -> 4-Aminobenzoylglycine Glucuronide [cytosol] + H+ [cytosol]

236. beta-glucuronidase reaction product export 4-Aminobenzoylglycine, periplasmatic
   4-Aminobenzoylglycine [cytosol] -> 4-Aminobenzoylglycine [periplasm]

237. 4-Aminobenzoylglycine diffusion extracellular to periplasm
   4-Aminobenzoylglycine [extracellular space] <-> 4-Aminobenzoylglycine [periplasm]

238. 7-Amino Nitrozepam diffusion extracellular to periplasm
   7-Amino Nitrozepam [extracellular space] <-> 7-Amino Nitrozepam [periplasm]

239. L-arabinose diffusion extracellular to periplasm
   L-arabinose [extracellular space] <-> L-arabinose [periplasm]

240. L-arabinose transport via ABC system, periplasmatic, EC 3.6.3.17
   L-arabinose [periplasm] + ATP [cytosol] + H2O [cytosol] -> ADP [cytosol] + L-arabinose [cytosol] + H+ [cytosol] + phosphate [cytosol]

241. L-arabinose transport via proton symport, periplasmatic
   L-arabinose [periplasm] + H+ [periplasm] <-> L-arabinose [cytosol] + H+ [cytosol]

242. Arbutin diffusion extracellular to periplasm
   Arbutin [extracellular space] <-> Arbutin [periplasm]

243. arbutin transport via PEP:Pyr PTS, periplasmatic
   Arbutin [periplasm] + Phosphoenolpyruvate [cytosol] -> Arbutin 6-phosphate [cytosol] + Pyruvate [cytosol]

244. L-arginine diffusion extracellular to periplasm
   L-arginine [extracellular space] <-> L-arginine [periplasm]

245. Y+Lat2 Utilized Transport, periplasmatic
   L-arginine [periplasm] + Ornithine [cytosol] <-> L-arginine [cytosol] + Ornithine [periplasm]

246. ornithine transport via ABC system, periplasmatic, EC 3.6.3.21
   ATP [cytosol] + H2O [cytosol] + Ornithine [periplasm] -> ADP [cytosol] + H+ [cytosol] + Ornithine [cytosol] + phosphate [cytosol]

247. putrescine/ornithine antiporter, periplasmatic
   Ornithine [cytosol] + Putrescine [periplasm] <-> Ornithine [periplasm] + Putrescine [cytosol]

248. Ornithine diffusion extracellular to periplasm
   Ornithine [extracellular space] <-> Ornithine [periplasm]

249. putrescine excretion (cytosol to extracellular), periplasmatic
   Putrescine [cytosol] -> Putrescine [periplasm]

250. Putrescine-ABC transport, periplasmatic, EC 3.6.3.31
   ATP [cytosol] + H2O [cytosol] + Putrescine [periplasm] -> ADP [cytosol] + H+ [cytosol] + phosphate [cytosol] + Putrescine [cytosol]

251. putrescine transport in via proton symport, periplasmatic
   H+ [periplasm] + Putrescine [periplasm] -> H+ [cytosol] + Putrescine [cytosol]

252. Putrescine diffusion extracellular to periplasm
   Putrescine [extracellular space] <-> Putrescine [periplasm]

253. L-asparagine diffusion extracellular to periplasm
   L-asparagine [extracellular space] <-> L-asparagine [periplasm]

254. L-asparagine reversible transport via proton symport, periplasmatic
   L-asparagine [periplasm] + H+ [periplasm] <-> L-asparagine [cytosol] + H+ [cytosol]

255. arsenite diffusion extracellular to periplasm
   arsenite [extracellular space] <-> arsenite [periplasm]

256. arsenite transport via diffusion, periplasmatic
   arsenite [periplasm] <-> arsenite [cytosol]

257. arsenate diffusion extracellular to periplasm
   arsenate [extracellular space] <-> arsenate [periplasm]

258. Arsenate transport via permease, periplasmatic
   arsenate [periplasm] <-> arsenate [cytosol]

259. L-aspartate diffusion extracellular to periplasm
   L-aspartate [extracellular space] <-> L-aspartate [periplasm]

260. L-aspartate transport via ABC system, periplasmatic, EC 3.6.3.21
   L-aspartate [periplasm] + ATP [cytosol] + H2O [cytosol] -> ADP [cytosol] + L-aspartate [cytosol] + H+ [cytosol] + phosphate [cytosol]

261. Aspartate transport via proton symport (2 H) irreversible, periplasmatic
   L-aspartate [periplasm] + 2 H+ [periplasm] -> L-aspartate [cytosol] + 2 H+ [cytosol]

262. L-asparate transport via proton symport (3 H), periplasmatic
   L-aspartate [periplasm] + 3 H+ [periplasm] -> L-aspartate [cytosol] + 3 H+ [cytosol]

263. beta-glucuronidase reaction product export atorvastatin-acid, periplasmatic
   atorvastatin-acid [cytosol] -> atorvastatin-acid [periplasm]

264. atorvastatin-acid diffusion extracellular to periplasm
   atorvastatin-acid [extracellular space] <-> atorvastatin-acid [periplasm]

265. atorvastatin-acyl-glucuronide / G2 diffusion extracellular to periplasm
   atorvastatin-acyl-glucuronide / G2 [extracellular space] <-> atorvastatin-acyl-glucuronide / G2 [periplasm]

266. Glucuronate transport in via proton symport atorvastatin-acyl-glucuronide / G2, periplasmatic
   atorvastatin-acyl-glucuronide / G2 [periplasm] + H+ [periplasm] -> atorvastatin-acyl-glucuronide / G2 [cytosol] + H+ [cytosol]

267. atorvastatin-ether-glucuronide -G1 diffusion extracellular to periplasm
   atorvastatin-ether-glucuronide -G1 [extracellular space] <-> atorvastatin-ether-glucuronide -G1 [periplasm]

268. Glucuronate transport in via proton symport atorvastatin-ether-glucuronide -G1, periplasmatic
   atorvastatin-ether-glucuronide -G1 [periplasm] + H+ [periplasm] -> atorvastatin-ether-glucuronide -G1 [cytosol] + H+ [cytosol]

269. atorvastatin-lactone-ether-glucuronide / G3 diffusion extracellular to periplasm
   atorvastatin-lactone-ether-glucuronide / G3 [extracellular space] <-> atorvastatin-lactone-ether-glucuronide / G3 [periplasm]

270. Glucuronate transport in via proton symport atorvastatin-lactone-ether-glucuronide / G3, periplasmatic
   atorvastatin-lactone-ether-glucuronide / G3 [periplasm] + H+ [periplasm] -> atorvastatin-lactone-ether-glucuronide / G3 [cytosol] + H+ [cytosol]

271. beta-glucuronidase reaction product export atorvastatin-lactone, periplasmatic
   atorvastatin-lactone [cytosol] -> atorvastatin-lactone [periplasm]

272. atorvastatin-lactone diffusion extracellular to periplasm
   atorvastatin-lactone [extracellular space] <-> atorvastatin-lactone [periplasm]

273. Bis-(P-Hydroxy-Phenyl)-Pyridyl-2-Methane Glucuronide diffusion extracellular to periplasm
   Bis-(P-Hydroxy-Phenyl)-Pyridyl-2-Methane Glucuronide [extracellular space] <-> Bis-(P-Hydroxy-Phenyl)-Pyridyl-2-Methane Glucuronide [periplasm]

274. Glucuronate transport in via proton symport Bis-(P-Hydroxy-Phenyl)-Pyridyl-2-Methane Glucuronide, periplasmatic
   Bis-(P-Hydroxy-Phenyl)-Pyridyl-2-Methane Glucuronide [periplasm] + H+ [periplasm] -> Bis-(P-Hydroxy-Phenyl)-Pyridyl-2-Methane Glucuronide [cytosol] + H+ [cytosol]

275. beta-glucuronidase reaction product export (Bis-(P-Hydroxyphenyl)-Pyridyl-2-Methane, periplasmatic
   (Bis-(P-Hydroxyphenyl)-Pyridyl-2-Methane [cytosol] -> (Bis-(P-Hydroxyphenyl)-Pyridyl-2-Methane [periplasm]

276. (Bis-(P-Hydroxyphenyl)-Pyridyl-2-Methane diffusion extracellular to periplasm
   (Bis-(P-Hydroxyphenyl)-Pyridyl-2-Methane [extracellular space] <-> (Bis-(P-Hydroxyphenyl)-Pyridyl-2-Methane [periplasm]

277. beta-glucuronidase reaction product export BILR 355, periplasmatic
   BILR 355 [cytosol] -> BILR 355 [periplasm]

278. BILR 355 diffusion extracellular to periplasm
   BILR 355 [extracellular space] <-> BILR 355 [periplasm]

279. BILR M10 diffusion extracellular to periplasm
   BILR M10 [extracellular space] <-> BILR M10 [periplasm]

280. Glucuronate transport in via proton symport BILR M10, periplasmatic
   BILR M10 [periplasm] + H+ [periplasm] -> BILR M10 [cytosol] + H+ [cytosol]

281. BILR M12 diffusion extracellular to periplasm
   BILR M12 [extracellular space] <-> BILR M12 [periplasm]

282. Glucuronate transport in via proton symport BILR M12, periplasmatic
   BILR M12 [periplasm] + H+ [periplasm] -> BILR M12 [cytosol] + H+ [cytosol]

283. beta-glucuronidase reaction product export BILR M14, periplasmatic
   BILR M14 [cytosol] -> BILR M14 [periplasm]

284. BILR M14 diffusion extracellular to periplasm
   BILR M14 [extracellular space] <-> BILR M14 [periplasm]

285. BILR M15 diffusion extracellular to periplasm
   BILR M15 [extracellular space] <-> BILR M15 [periplasm]

286. Glucuronate transport in via proton symport BILR M15, periplasmatic
   BILR M15 [periplasm] + H+ [periplasm] -> BILR M15 [cytosol] + H+ [cytosol]

287. BILR M16 diffusion extracellular to periplasm
   BILR M16 [extracellular space] <-> BILR M16 [periplasm]

288. Glucuronate transport in via proton symport BILR M16, periplasmatic
   BILR M16 [periplasm] + H+ [periplasm] -> BILR M16 [cytosol] + H+ [cytosol]

289. beta-glucuronidase reaction product export BILR M7, periplasmatic
   BILR M7 [cytosol] -> BILR M7 [periplasm]

290. BILR M7 diffusion extracellular to periplasm
   BILR M7 [extracellular space] <-> BILR M7 [periplasm]

291. Bosentan Glucuronide diffusion extracellular to periplasm
   Bosentan Glucuronide [extracellular space] <-> Bosentan Glucuronide [periplasm]

292. Glucuronate transport in via proton symport Bosentan Glucuronide, periplasmatic
   Bosentan Glucuronide [periplasm] + H+ [periplasm] -> Bosentan Glucuronide [cytosol] + H+ [cytosol]

293. beta-glucuronidase reaction product export Bosentan, periplasmatic
   Bosentan [cytosol] -> Bosentan [periplasm]

294. Bosentan diffusion extracellular to periplasm
   Bosentan [extracellular space] <-> Bosentan [periplasm]

295. Biotin diffusion extracellular to periplasm
   Biotin [extracellular space] <-> Biotin [periplasm]

296. Biotin uptake via permease (reversible), periplasmatic
   Biotin [periplasm] <-> Biotin [cytosol]

297. butanesulfonate diffusion extracellular to periplasm
   butanesulfonate [extracellular space] <-> butanesulfonate [periplasm]

298. butanesulfonate transport via ABC system, periplasmatic
   ATP [cytosol] + butanesulfonate [periplasm] + H2O [cytosol] -> ADP [cytosol] + butanesulfonate [cytosol] + H+ [cytosol] + phosphate [cytosol]

299. Benzamide transport via proton symport, periplasm
   Benzamide [periplasm] + H+ [periplasm] <-> Benzamide [cytosol] + H+ [cytosol]

300. Benzoic Acid Glucuronide diffusion extracellular to periplasm
   Benzoic Acid Glucuronide [extracellular space] <-> Benzoic Acid Glucuronide [periplasm]

301. Glucuronate transport in via proton symport Benzoic Acid Glucuronide, periplasmatic
   Benzoic Acid Glucuronide [periplasm] + H+ [periplasm] -> Benzoic Acid Glucuronide [cytosol] + H+ [cytosol]

302. beta-glucuronidase reaction product export Benzoate, periplasmatic
   benzoate [cytosol] -> benzoate [periplasm]

303. benzoate diffusion extracellular to periplasm
   benzoate [extracellular space] <-> benzoate [periplasm]

304. chenodeoxycholate diffusion extracellular to periplasm
   chenodeoxycholate [extracellular space] <-> chenodeoxycholate [periplasm]

305. Bile acid transport, chenodeoxycholate, periplasmatic
   chenodeoxycholate [periplasm] + H+ [periplasm] <-> chenodeoxycholate [cytosol] + H+ [cytosol]

306. calcium(2+) diffusion extracellular to periplasm, EC 3.6.3.8
   calcium(2+) [extracellular space] <-> calcium(2+) [periplasm]

307. Calcium transport via proton antiport, irreversible, periplasmatic
   calcium(2+) [periplasm] + H+ [cytosol] -> calcium(2+) [cytosol] + H+ [periplasm]

308. S-carboxy ibuprofen glucuronide diffusion extracellular to periplasm
   S-carboxy ibuprofen glucuronide [extracellular space] <-> S-carboxy ibuprofen glucuronide [periplasm]

309. Glucuronate transport in via proton symport (in),S-carboxy ibuprofen glucuronide, periplasmatic
   S-carboxy ibuprofen glucuronide [periplasm] + H+ [periplasm] -> S-carboxy ibuprofen glucuronide [cytosol] + H+ [cytosol]

310. beta-glucuronidase reaction product export,S-carboxy ibuprofen, periplasmatic
   S-carboxy ibuprofen [cytosol] -> S-carboxy ibuprofen [periplasm]

311. S-carboxy ibuprofen diffusion extracellular to periplasm
   S-carboxy ibuprofen [extracellular space] <-> S-carboxy ibuprofen [periplasm]

312. Cob(I)alamin diffusion extracellular to periplasm
   Cob(I)alamin [extracellular space] <-> Cob(I)alamin [periplasm]

313. Cob(1)alamin transport via ABC system, periplasmatic, EC 3.6.3.33
   ATP [cytosol] + Cob(I)alamin [periplasm] + H2O [cytosol] -> ADP [cytosol] + Cob(I)alamin [cytosol] + H+ [cytosol] + phosphate [cytosol]

314. Cobalamin secretion, periplasmatic
   Cob(I)alamin [cytosol] -> Cob(I)alamin [periplasm]

315. Cob(II)alamin diffusion extracellular to periplasm
   Cob(II)alamin [extracellular space] <-> Cob(II)alamin [periplasm]

316. Cob(II)alamin transport via ABC system, periplasmatic
   ATP [cytosol] + Cob(II)alamin [periplasm] + H2O [cytosol] -> ADP [cytosol] + Cob(II)alamin [cytosol] + H+ [cytosol] + phosphate [cytosol]

317. Carbamazepine Glucuronide diffusion extracellular to periplasm
   Carbamazepine Glucuronide [extracellular space] <-> Carbamazepine Glucuronide [periplasm]

318. Glucuronate transport in via proton symport Carbamazepine Glucuronide, periplasmatic
   Carbamazepine Glucuronide [periplasm] + H+ [periplasm] -> Carbamazepine Glucuronide [cytosol] + H+ [cytosol]

319. beta-glucuronidase reaction product export Carbamazepine, periplasmatic
   Carbamazepine [cytosol] -> Carbamazepine [periplasm]

320. Carbamazepine diffusion extracellular to periplasm
   Carbamazepine [extracellular space] <-> Carbamazepine [periplasm]

321. cadmium transport out via ABC system, periplasmatic
   ATP [cytosol] + Cadmium [cytosol] + H2O [cytosol] -> ADP [cytosol] + Cadmium [periplasm] + H+ [cytosol] + phosphate [cytosol]

322. Cadmium diffusion extracellular to periplasm
   Cadmium [extracellular space] <-> Cadmium [periplasm]

323. CD6168 Glucuronide diffusion extracellular to periplasm
   CD6168 Glucuronide [extracellular space] <-> CD6168 Glucuronide [periplasm]

324. Glucuronate transport in via proton symport CD6168 Glucuronide, periplasmatic
   CD6168 Glucuronide [periplasm] + H+ [periplasm] -> CD6168 Glucuronide [cytosol] + H+ [cytosol]

325. beta-glucuronidase reaction product export CD6168, periplasmatic
   CD6168 [cytosol] -> CD6168 [periplasm]

326. CD6168 diffusion extracellular to periplasm
   CD6168 [extracellular space] <-> CD6168 [periplasm]

327. cellobiose diffusion extracellular to periplasm
   cellobiose [extracellular space] <-> cellobiose [periplasm]

328. cellobiose transport via PEPPyr PTS, periplasmatic
   cellobiose [periplasm] + Phosphoenolpyruvate [cytosol] -> 6-Phospho-beta-D-glucosyl-(1,4)-D-glucose [cytosol] + Pyruvate [cytosol]

329. L-cysteinylglycine diffusion extracellular to periplasm
   L-cysteinylglycine [extracellular space] <-> L-cysteinylglycine [periplasm]

330. L-cysteinylglycine transport via ABC system, periplasmatic
   ATP [cytosol] + L-cysteinylglycine [periplasm] + H2O [cytosol] -> ADP [cytosol] + L-cysteinylglycine [cytosol] + H+ [cytosol] + phosphate [cytosol]

331. Chloramphenicol 3-Glucuronide diffusion extracellular to periplasm
   Chloramphenicol 3-Glucuronide [extracellular space] <-> Chloramphenicol 3-Glucuronide [periplasm]

332. Glucuronate transport in via proton symport Chloramphenicol 3-Glucuronide, periplasmatic
   Chloramphenicol 3-Glucuronide [periplasm] + H+ [periplasm] -> Chloramphenicol 3-Glucuronide [cytosol] + H+ [cytosol]

333. beta-glucuronidase reaction product export Chloramphenicol, periplasmatic
   Chloramphenicol [cytosol] -> Chloramphenicol [periplasm]

334. Chloramphenicol diffusion extracellular to periplasm
   Chloramphenicol [extracellular space] <-> Chloramphenicol [periplasm]

335. Cholate diffusion extracellular to periplasm
   Cholate [extracellular space] <-> Cholate [periplasm]

336. Bile acid transport, cholate, periplasmatic
   Cholate [periplasm] + H+ [periplasm] <-> Cholate [cytosol] + H+ [cytosol]

337. Choline diffusion extracellular to periplasm
   Choline [extracellular space] <-> Choline [periplasm]

338. choline transport via proton symport, reversible, periplasmatic
   Choline [periplasm] + H+ [periplasm] <-> Choline [cytosol] + H+ [cytosol]

339. Citrate diffusion extracellular to periplasm
   Citrate [extracellular space] <-> Citrate [periplasm]

340. Citrate transport via succinate antiport, periplasmatic
   Citrate [periplasm] + Succinate [cytosol] <-> Citrate [cytosol] + Succinate [periplasm]

341. succinate transport via proton symport (2 H), periplasmatic
   2 H+ [periplasm] + Succinate [periplasm] -> 2 H+ [cytosol] + Succinate [cytosol]

342. Succinate transport via diffusion, periplasmatic
   Succinate [cytosol] <-> Succinate [periplasm]

343. Succintate transport via proton symport (3 H), periplasmatic
   3 H+ [periplasm] + Succinate [periplasm] -> 3 H+ [cytosol] + Succinate [cytosol]

344. Succinate diffusion extracellular to periplasm
   Succinate [extracellular space] <-> Succinate [periplasm]

345. iron (III) dicitrate transport via ABC system, periplasmatic
   ATP [cytosol] + 2 Citrate [periplasm] + Fe3+ [periplasm] + H2O [cytosol] -> ADP [cytosol] + 2 Citrate [cytosol] + Fe3+ [cytosol] + H+ [cytosol] + phosphate [cytosol]

346. Carboxycelecoxib Glucuronide diffusion extracellular to periplasm
   Carboxycelecoxib Glucuronide [extracellular space] <-> Carboxycelecoxib Glucuronide [periplasm]

347. Glucuronate transport in via proton symport Carboxycelecoxib Glucuronide, periplasmatic
   Carboxycelecoxib Glucuronide [periplasm] + H+ [periplasm] -> Carboxycelecoxib Glucuronide [cytosol] + H+ [cytosol]

348. beta-glucuronidase reaction product export Carboxycelecoxib, periplasmatic
   Carboxycelecoxib [cytosol] -> Carboxycelecoxib [periplasm]

349. Carboxycelecoxib diffusion extracellular to periplasm
   Carboxycelecoxib [extracellular space] <-> Carboxycelecoxib [periplasm]

350. Celecoxib Glucuronide diffusion extracellular to periplasm
   Celecoxib Glucuronide [extracellular space] <-> Celecoxib Glucuronide [periplasm]

351. Glucuronate transport in via proton symport Celecoxib Glucuronide, periplasmatic
   Celecoxib Glucuronide [periplasm] + H+ [periplasm] -> Celecoxib Glucuronide [cytosol] + H+ [cytosol]

352. beta-glucuronidase reaction product export Celecoxib, periplasmatic
   Celecoxib [cytosol] -> Celecoxib [periplasm]

353. Celecoxib diffusion extracellular to periplasm
   Celecoxib [extracellular space] <-> Celecoxib [periplasm]

354. beta-glucuronidase reaction product export Clopidogrel Carboxylic Acid, periplasmatic
   Clopidogrel Carboxylic Acid [cytosol] -> Clopidogrel Carboxylic Acid [periplasm]

355. Clopidogrel Carboxylic Acid diffusion extracellular to periplasm
   Clopidogrel Carboxylic Acid [extracellular space] <-> Clopidogrel Carboxylic Acid [periplasm]

356. Clopidogrel Acyl-Beta-D-Glucuronide diffusion extracellular to periplasm
   Clopidogrel Acyl-Beta-D-Glucuronide [extracellular space] <-> Clopidogrel Acyl-Beta-D-Glucuronide [periplasm]

357. Glucuronate transport in via proton symport Clopidogrel Acyl-Beta-D-Glucuronide, periplasmatic
   Clopidogrel Acyl-Beta-D-Glucuronide [periplasm] + H+ [periplasm] -> Clopidogrel Acyl-Beta-D-Glucuronide [cytosol] + H+ [cytosol]

358. Chloride diffusion extracellular to periplasm
   Chloride [extracellular space] <-> Chloride [periplasm]

359. Major Facilitator(MFS) TCDB:2.A.1.14.6, periplasmatic
   Chloride [periplasm] <-> Chloride [cytosol]

360. carbon dioxide diffusion extracellular to periplasm
   CO2 [extracellular space] <-> CO2 [periplasm]

361. CO2 Transporter via Diffusion, periplasmatic
   CO2 [periplasm] <-> CO2 [cytosol]

362. Co2+ diffusion extracellular to periplasm
   Co2+ [extracellular space] <-> Co2+ [periplasm]

363. cobalt transport in/out via permease (no H+), periplasmatic
   Co2+ [cytosol] <-> Co2+ [periplasm]

364. L-Carnitine diffusion extracellular to periplasm
   L-Carnitine [extracellular space] <-> L-Carnitine [periplasm]

365. Carnitine/butyrobetaine antiporter, periplasmatic
   L-Carnitine [periplasm] + gamma-butyrobetaine [cytosol] <-> L-Carnitine [cytosol] + gamma-butyrobetaine [periplasm]

366. gamma-butyrobetaine diffusion extracellular to periplasm
   gamma-butyrobetaine [extracellular space] <-> gamma-butyrobetaine [periplasm]

367. beta-glucuronidase reaction product export cerivastatin-M1, periplasmatic
   cerivastatin-M1 [cytosol] -> cerivastatin-M1 [periplasm]

368. cerivastatin-M1 diffusion extracellular to periplasm
   cerivastatin-M1 [extracellular space] <-> cerivastatin-M1 [periplasm]

369. beta-glucuronidase reaction product export cerivastatin-M23, periplasmatic
   cerivastatin-M23 [cytosol] -> cerivastatin-M23 [periplasm]

370. cerivastatin-M23 diffusion extracellular to periplasm
   cerivastatin-M23 [extracellular space] <-> cerivastatin-M23 [periplasm]

371. cytosine diffusion extracellular to periplasm
   cytosine [extracellular space] <-> cytosine [periplasm]

372. cytosine transport in via proton symport, periplasmatic
   cytosine [periplasm] + H+ [periplasm] -> cytosine [cytosol] + H+ [cytosol]

373. crotonobetaine diffusion extracellular to periplasm
   crotonobetaine [extracellular space] <-> crotonobetaine [periplasm]

374. Crotonobetaine transport, periplasmatic
   crotonobetaine [cytosol] -> crotonobetaine [periplasm]

375. Cu2+ diffusion extracellular to periplasm
   Cu2+ [extracellular space] <-> Cu2+ [periplasm]

376. Copper transport via ABC system, periplasmatic
   ATP [cytosol] + Cu2+ [periplasm] + H2O [cytosol] -> ADP [cytosol] + Cu2+ [cytosol] + H+ [cytosol] + phosphate [cytosol]

377. Copper export via ATPase, periplasmatic
   ATP [cytosol] + Cu2+ [cytosol] + H2O [cytosol] -> ADP [cytosol] + Cu2+ [periplasm] + H+ [cytosol] + phosphate [cytosol]

378. cerivastatin-M1-glucuronide diffusion extracellular to periplasm
   cerivastatin-M1-glucuronide [extracellular space] <-> cerivastatin-M1-glucuronide [periplasm]

379. Glucuronate transport in via proton symport cerivastatin-M1-glucuronide, periplasmatic
   cerivastatin-M1-glucuronide [periplasm] + H+ [periplasm] -> cerivastatin-M1-glucuronide [cytosol] + H+ [cytosol]

380. cerivastatin-M23-glucuronide diffusion extracellular to periplasm
   cerivastatin-M23-glucuronide [extracellular space] <-> cerivastatin-M23-glucuronide [periplasm]

381. Glucuronate transport in via proton symport cerivastatin-M23-glucuronide, periplasmatic
   cerivastatin-M23-glucuronide [periplasm] + H+ [periplasm] -> cerivastatin-M23-glucuronide [cytosol] + H+ [cytosol]

382. Cyanate diffusion extracellular to periplasm
   Cyanate [extracellular space] <-> Cyanate [periplasm]

383. Cyanate transport via proton symport, periplasmatic
   Cyanate [periplasm] + H+ [periplasm] -> Cyanate [cytosol] + H+ [cytosol]

384. Cytidine diffusion extracellular to periplasm
   Cytidine [extracellular space] <-> Cytidine [periplasm]

385. cytidine transport in via proton symport, periplasmatic
   Cytidine [periplasm] + H+ [periplasm] -> Cytidine [cytosol] + H+ [cytosol]

386. Cytidine Transport in via Sodium Symport, periplasmatic
   Cytidine [periplasm] + Sodium [periplasm] -> Cytidine [cytosol] + Sodium [cytosol]

387. Clonazepam diffusion extracellular to periplasm
   Clonazepam [extracellular space] <-> Clonazepam [periplasm]

388. Deaminated Amiodarone Glucuronide (M14) diffusion extracellular to periplasm
   Deaminated Amiodarone Glucuronide (M14) [extracellular space] <-> Deaminated Amiodarone Glucuronide (M14) [periplasm]

389. Glucuronate transport in via proton symport Deaminated Amiodarone Glucuronide (M14), periplasmatic
   Deaminated Amiodarone Glucuronide (M14) [periplasm] + H+ [periplasm] -> Deaminated Amiodarone Glucuronide (M14) [cytosol] + H+ [cytosol]

390. beta-glucuronidase reaction product export Deaminated Amiodarone (M5), periplasmatic
   Deaminated Amiodarone (M5) [cytosol] -> Deaminated Amiodarone (M5) [periplasm]

391. Deaminated Amiodarone (M5) diffusion extracellular to periplasm
   Deaminated Amiodarone (M5) [extracellular space] <-> Deaminated Amiodarone (M5) [periplasm]

392. 2-deoxyadenosine diffusion extracellular to periplasm
   2-deoxyadenosine [extracellular space] <-> 2-deoxyadenosine [periplasm]

393. deoxyadenosine transport in via proton symport reversible, periplasmatic
   2-deoxyadenosine [periplasm] + H+ [periplasm] <-> 2-deoxyadenosine [cytosol] + H+ [cytosol]

394. Diclofenac Acyl Glucuronide diffusion extracellular to periplasm
   Diclofenac Acyl Glucuronide [extracellular space] <-> Diclofenac Acyl Glucuronide [periplasm]

395. Glucuronate transport in via proton symport Diclofenac Acyl Glucuronide, periplasmatic
   Diclofenac Acyl Glucuronide [periplasm] + H+ [periplasm] -> Diclofenac Acyl Glucuronide [cytosol] + H+ [cytosol]

396. beta-glucuronidase reaction product export Diclofenac, periplasmatic
   Diclofenac [cytosol] -> Diclofenac [periplasm]

397. Diclofenac diffusion extracellular to periplasm
   Diclofenac [extracellular space] <-> Diclofenac [periplasm]

398. deoxycholic acid diffusion extracellular to periplasm
   deoxycholic acid [extracellular space] <-> deoxycholic acid [periplasm]

399. Deoxycytidine diffusion extracellular to periplasm
   Deoxycytidine [extracellular space] <-> Deoxycytidine [periplasm]

400. deoxycytidine transport in via proton symport reversible, periplasmatic
   Deoxycytidine [periplasm] + H+ [periplasm] <-> Deoxycytidine [cytosol] + H+ [cytosol]

401. Di-N-Desethylamiodarone Glucuronide Conjugate (DDEA_Glc)  diffusion extracellular to periplasm
   Di-N-Desethylamiodarone Glucuronide Conjugate (DDEA_Glc) [extracellular space] <-> Di-N-Desethylamiodarone Glucuronide Conjugate (DDEA_Glc) [periplasm]

402. Glucuronate transport in via proton symport Di-N-Desethylamiodarone Glucuronide Conjugate (DDEA_Glc), periplasmatic
   Di-N-Desethylamiodarone Glucuronide Conjugate (DDEA_Glc) [periplasm] + H+ [periplasm] -> Di-N-Desethylamiodarone Glucuronide Conjugate (DDEA_Glc) [cytosol] + H+ [cytosol]

403. beta-glucuronidase reaction product export Di-N-Desethylamiodarone (DDEA), periplasmatic
   Di-N-Desethylamiodarone (DDEA) [cytosol] -> Di-N-Desethylamiodarone (DDEA) [periplasm]

404. Di-N-Desethylamiodarone (DDEA)  diffusion extracellular to periplasm
   Di-N-Desethylamiodarone (DDEA) [extracellular space] <-> Di-N-Desethylamiodarone (DDEA) [periplasm]

405. Desmethylastemozole Glucuronide diffusion extracellular to periplasm
   Desmethylastemozole Glucuronide [extracellular space] <-> Desmethylastemozole Glucuronide [periplasm]

406. Glucuronate transport in via proton symport Desmethylastemozole Glucuronide, periplasmatic
   Desmethylastemozole Glucuronide [periplasm] + H+ [periplasm] -> Desmethylastemozole Glucuronide [cytosol] + H+ [cytosol]

407. beta-glucuronidase reaction product export Desmethylastemizole, periplasmatic
   Desmethylastemizole [cytosol] -> Desmethylastemizole [periplasm]

408. Desmethylastemizole diffusion extracellular to periplasm
   Desmethylastemizole [extracellular space] <-> Desmethylastemizole [periplasm]

409. Gemcitabine diffusion extracellular to periplasm
   Gemcitabine [extracellular space] <-> Gemcitabine [periplasm]

410. Cytidine Deaminase (Gemcitabine), periplasmatic
   Gemcitabine + H2O + H+ -> 2,2-Difluorodeoxyuridine + Ammonium  (periplasm)

411. 2,2-Difluorodeoxyuridine diffusion extracellular to periplasm
   2,2-Difluorodeoxyuridine [extracellular space] <-> 2,2-Difluorodeoxyuridine [periplasm]

412. glycochenodeoxycholate diffusion extracellular to periplasm
   glycochenodeoxycholate [extracellular space] <-> glycochenodeoxycholate [periplasm]

413. Deoxyguanosine diffusion extracellular to periplasm
   Deoxyguanosine [extracellular space] <-> Deoxyguanosine [periplasm]

414. deoxyguanosine transport in via proton symport, periplasmatic
   Deoxyguanosine [periplasm] + H+ [periplasm] -> Deoxyguanosine [cytosol] + H+ [cytosol]

415. 5,6-Dihydro-5-fluorouracil diffusion extracellular to periplasm
   5,6-Dihydro-5-fluorouracil [extracellular space] <-> 5,6-Dihydro-5-fluorouracil [periplasm]

416. 5,6-Dihydro 5-Fluoro Uracil Transport via Faciliated Diffusion, periplasmatic
   5,6-Dihydro-5-fluorouracil [periplasm] <-> 5,6-Dihydro-5-fluorouracil [cytosol]

417. 2,3-dihydroxicinnamic acid diffusion extracellular to periplasm
   2,3-dihydroxicinnamic acid [extracellular space] <-> 2,3-dihydroxicinnamic acid [periplasm]

418. 2,3-dihydroxicinnamic acid transport in via proton symport reversible, periplasmatic
   2,3-dihydroxicinnamic acid [periplasm] + H+ [periplasm] <-> 2,3-dihydroxicinnamic acid [cytosol] + H+ [cytosol]

419. 3-(2,3-Dihydroxyphenyl)propanoate diffusion extracellular to periplasm
   3-(2,3-Dihydroxyphenyl)propanoate [extracellular space] <-> 3-(2,3-Dihydroxyphenyl)propanoate [periplasm]

420. 3-(2,3-Dihydroxyphenyl)propanoate transport in via proton symport reversible, periplasmatic
   3-(2,3-Dihydroxyphenyl)propanoate [periplasm] + H+ [periplasm] <-> 3-(2,3-Dihydroxyphenyl)propanoate [cytosol] + H+ [cytosol]

421. Digoxin 16-Glucuronide diffusion extracellular to periplasm
   Digoxin 16-Glucuronide [extracellular space] <-> Digoxin 16-Glucuronide [periplasm]

422. Glucuronate transport in via proton symport Digoxin 16-Glucuronide, periplasmatic
   Digoxin 16-Glucuronide [periplasm] + H+ [periplasm] -> Digoxin 16-Glucuronide [cytosol] + H+ [cytosol]

423. beta-glucuronidase reaction product export Digoxin, periplasmatic
   Digoxin [cytosol] -> Digoxin [periplasm]

424. Digoxin diffusion extracellular to periplasm
   Digoxin [extracellular space] <-> Digoxin [periplasm]

425. Deoxyinosine diffusion extracellular to periplasm
   Deoxyinosine [extracellular space] <-> Deoxyinosine [periplasm]

426. deoxyinosine transport in via proton symport, periplasmatic
   Deoxyinosine [periplasm] + H+ [periplasm] -> Deoxyinosine [cytosol] + H+ [cytosol]

427. Deleobuvir Glucuronide diffusion extracellular to periplasm
   Deleobuvir Glucuronide [extracellular space] <-> Deleobuvir Glucuronide [periplasm]

428. Glucuronate transport in via proton symport Deleobuvir Glucuronide, periplasmatic
   Deleobuvir Glucuronide [periplasm] + H+ [periplasm] -> Deleobuvir Glucuronide [cytosol] + H+ [cytosol]

429. beta-glucuronidase reaction product export Deleobuvir, periplasmatic
   Deleobuvir [cytosol] -> Deleobuvir [periplasm]

430. Deleobuvir diffusion extracellular to periplasm
   Deleobuvir [extracellular space] <-> Deleobuvir [periplasm]

431. Dimethylamine diffusion extracellular to periplasm
   Dimethylamine [extracellular space] <-> Dimethylamine [periplasm]

432. Dimethylamine transport via proton symport, reversible, periplasmatic
   Dimethylamine [periplasm] + H+ [periplasm] <-> Dimethylamine [cytosol] + H+ [cytosol]

433. Dimethyl sulfoxide diffusion extracellular to periplasm
   Dimethyl sulfoxide [extracellular space] <-> Dimethyl sulfoxide [periplasm]

434. Dimethyl sulfide diffusion extracellular to periplasm
   Dimethyl sulfide [extracellular space] <-> Dimethyl sulfide [periplasm]

435. beta-glucuronidase reaction product export 5-O-Desmethyl Donepezil, periplasmatic
   5-O-Desmethyl Donepezil [cytosol] -> 5-O-Desmethyl Donepezil [periplasm]

436. 5-O-Desmethyl Donepezil diffusion extracellular to periplasm
   5-O-Desmethyl Donepezil [extracellular space] <-> 5-O-Desmethyl Donepezil [periplasm]

437. beta-glucuronidase reaction product export 6-O-Desmethyldonepezil, periplasmatic
   6-O-Desmethyldonepezil [cytosol] -> 6-O-Desmethyldonepezil [periplasm]

438. 6-O-Desmethyldonepezil diffusion extracellular to periplasm
   6-O-Desmethyldonepezil [extracellular space] <-> 6-O-Desmethyldonepezil [periplasm]

439. Donepezil Metabolite M11 diffusion extracellular to periplasm
   Donepezil Metabolite M11 [extracellular space] <-> Donepezil Metabolite M11 [periplasm]

440. Glucuronate transport in via proton symport Donepezil Metabolite M11, periplasmatic
   Donepezil Metabolite M11 [periplasm] + H+ [periplasm] -> Donepezil Metabolite M11 [cytosol] + H+ [cytosol]

441. Donepezil Metabolite M12 diffusion extracellular to periplasm
   Donepezil Metabolite M12 [extracellular space] <-> Donepezil Metabolite M12 [periplasm]

442. Glucuronate transport in via proton symport Donepezil Metabolite M12, periplasmatic
   Donepezil Metabolite M12 [periplasm] + H+ [periplasm] -> Donepezil Metabolite M12 [cytosol] + H+ [cytosol]

443. Donepezil Metabolite M13 diffusion extracellular to periplasm
   Donepezil Metabolite M13 [extracellular space] <-> Donepezil Metabolite M13 [periplasm]

444. Glucuronate transport in via proton symport Donepezil Metabolite M13, periplasmatic
   Donepezil Metabolite M13 [periplasm] + H+ [periplasm] -> Donepezil Metabolite M13 [cytosol] + H+ [cytosol]

445. Donepezil Metabolite M14 diffusion extracellular to periplasm
   Donepezil Metabolite M14 [extracellular space] <-> Donepezil Metabolite M14 [periplasm]

446. Glucuronate transport in via proton symport Donepezil Metabolite M14, periplasmatic
   Donepezil Metabolite M14 [periplasm] + H+ [periplasm] -> Donepezil Metabolite M14 [cytosol] + H+ [cytosol]

447. beta-glucuronidase reaction product export Donepezil Metabolite M9, periplasmatic
   Donepezil Metabolite M9 [cytosol] -> Donepezil Metabolite M9 [periplasm]

448. Donepezil Metabolite M9 diffusion extracellular to periplasm
   Donepezil Metabolite M9 [extracellular space] <-> Donepezil Metabolite M9 [periplasm]

449. Etravarine Dihydroxylated Glucuronide diffusion extracellular to periplasm
   Etravarine Dihydroxylated Glucuronide [extracellular space] <-> Etravarine Dihydroxylated Glucuronide [periplasm]

450. Glucuronate transport in via proton symport Etravarine Dihydroxylated Glucuronide, periplasmatic
   Etravarine Dihydroxylated Glucuronide [periplasm] + H+ [periplasm] -> Etravarine Dihydroxylated Glucuronide [cytosol] + H+ [cytosol]

451. beta-glucuronidase reaction product export Etravarine Dihydroxylated (M4  M5  M6), periplasmatic
   Etravarine Dihydroxylated (M4, M5, M6) [cytosol] -> Etravarine Dihydroxylated (M4, M5, M6) [periplasm]

452. Etravarine Dihydroxylated (M4, M5, M6) diffusion extracellular to periplasm
   Etravarine Dihydroxylated (M4, M5, M6) [extracellular space] <-> Etravarine Dihydroxylated (M4, M5, M6) [periplasm]

453. Dihydroxyvoriconazole Glucuronide diffusion extracellular to periplasm
   Dihydroxyvoriconazole Glucuronide [extracellular space] <-> Dihydroxyvoriconazole Glucuronide [periplasm]

454. Glucuronate transport in via proton symport Dihydroxyvoriconazole Glucuronide, periplasmatic
   Dihydroxyvoriconazole Glucuronide [periplasm] + H+ [periplasm] -> Dihydroxyvoriconazole Glucuronide [cytosol] + H+ [cytosol]